Lipids in an organism or community that the file does not name
Subsystem of YH_bin_36_pep (JianfengLiu1/Biohydrogen_GEMs_iMeta), a genome-scale metabolic model of an organism or community that the file does not name. It holds 10 reactions and 4 genes.
The model file names no subsystems; reactions are grouped by the subsystem or pathway that their identifiers have in BiGG, VMH, KEGG or MetaCyc, so a group may be only a fragment of its pathway.

1. Acetyl CoA C acyltransferase  decanoyl CoA (ACACT5r_1), EC 2.3.1.16
   Acetyl-CoA + Decanoyl CoA ⇌ 3-Oxododecanoyl-CoA + Coenzyme A  (cytosol)

2. Acetyl CoA C acyltransferase  dodecanoyl CoA (ACACT6r_1)
   Acetyl-CoA + Dodecanoyl CoA n C120CoA ⇌ 3-Oxotetradecanoyl-CoA + Coenzyme A  (cytosol)

3. Acyl CoA dehydrogenase  2 methylbutnoyl CoA (ACOAD20), EC 1.3.99.2
   2 2-Methylbutanoyl-CoA + O2 → 2 Trans-2-Methylbut-2-enoyl-CoA + 2 H2O  (cytosol)
   Genes: YH_bin_36_GM000544

4. Acyl CoA dehydrogenase  decanoyl CoA (ACOAD4_1), EC 1.3.99.3
   Decanoyl CoA + Nicotinamide adenine dinucleotide ⇌ Trans-Dec-2-enoyl-CoA + H+ + Nicotinamide adenine dinucleotide - reduced  (cytosol)
   Genes: YH_bin_36_GM000544

5. Acyl CoA dehydrogenase  dodecanoyl CoA (ACOAD5_1)
   Dodecanoyl CoA n C120CoA + Nicotinamide adenine dinucleotide ⇌ H+ + Nicotinamide adenine dinucleotide - reduced + Trans Dodec 2 enoyl CoA  (cytosol)
   Genes: YH_bin_36_GM000544

6. 3 hydroxyacyl CoA dehydratase  3 hydroxydodecanoyl CoA (ECOAH5_1), EC 4.2.1.17, 4.2.1.74
   (S)-3-Hydroxydodecanoyl-CoA ⇌ H2O + Trans Dodec 2 enoyl CoA  (cytosol)

7. Acyl-CoA dehydrogenase (hexadecanoyl-CoA) (ACOAD7)
   Nicotinamide adenine dinucleotide + Palmitoyl-CoA (n-C16:0CoA) ⇌ H+ + Trans-Hexadec-2-enoyl-CoA + Nicotinamide adenine dinucleotide - reduced  (cytosol)
   Genes: YH_bin_36_GM000544

8. 3 hydroxyacyl CoA dehydrogenase  acetoacetyl CoA (HACD1_1), EC 1.1.1.35
   Acetoacetyl-CoA + H+ + Nicotinamide adenine dinucleotide - reduced ⇌ S 3 Hydroxybutyryl CoA + Nicotinamide adenine dinucleotide  (cytosol)
   Genes: YH_bin_36_GM002294

9. 3 hydroxyacyl CoA dehydratase  3 hydroxybutanoyl CoA (ECOAH1_1), EC 4.2.1.150, 4.2.1.17, 4.2.1.55
   S 3 Hydroxybutyryl CoA ⇌ Crotonoyl-CoA + H2O  (cytosol)

10. B-ketoacyl synthetase (n-C14:0) (KAS2), EC 2.3.1.41
   Acetyl-CoA + 17 H+ + 6 Malonyl CoA + 12 Nicotinamide adenine dinucleotide phosphate - reduced → 6 CO2 + 7 Coenzyme A + 5 H2O + 12 Nicotinamide adenine dinucleotide phosphate + Tetradecanoate (n-C14:0)  (cytosol)
   Genes: YH_bin_36_GM000556 or (YH_bin_36_GM000556 and YH_bin_36_GM000617)